AGORA 1.03 Alistipes putredinis DSM 17216: Lysine metabolism
Organism: Alistipes putredinis DSM 17216
7 reactions and 8 genes.

- LL-2,6-Diaminoheptanedioate <-> meso-2,6-Diaminoheptanedioate in the cytosol. diaminopimelate epimerase (EC 5.1.1.7), encoded by g.1522.peg.146.
- L-Aspartate 4-semialdehyde + pyruvate -> 2,3-Dihydrodipicolinate + 2 H2O + H+ in the cytosol. dihydrodipicolinate synthase, encoded by g.1522.peg.425 or g.1522.peg.386.
- 2,3-Dihydrodipicolinate + H+ + NADPH -> NADP+ + 2,3,4,5-Tetrahydrodipicolinate in the cytosol. dihydrodipicolinate reductase (NADPH) (EC 1.3.1.26), encoded by g.1522.peg.166.
- H2O + Succinyl-CoA + 2,3,4,5-Tetrahydrodipicolinate -> CoA + N-Succinyl-2-L-amino-6-oxoheptanedioate in the cytosol. tetrahydrodipicolinate succinylase (EC 2.3.1.117), encoded by g.1522.peg.2195.
- L-2-Amino-6-oxopimelate -> H2O + H+ + 2,3,4,5-Tetrahydrodipicolinate in the cytosol. L-2-Amino-6-oxopimelate conversion to 2,3,4,5-Tetrahydrodipicolinate (spontaneous), no gene assigned.
- L-lysinium(1+) <-> (3S)-3,6-Diaminohexanoate in the cytosol. Lysine 2,3-aminomutase (EC 5.4.3.2), encoded by g.1522.peg.1125.
- (3S)-3,6-Diaminohexanoate <-> (3S,5S)-3,5-Diaminocaproate in the cytosol. (3S)-3,6-Diaminohexanoate 5,6-aminomutase, encoded by g.1522.peg.1341 or g.1522.peg.1609.

Genes: g.1522.peg.1341, g.1522.peg.1609, g.1522.peg.146, g.1522.peg.166, g.1522.peg.425, g.1522.peg.386, g.1522.peg.1125, g.1522.peg.2195